Valine, leucine, and isoleucine metabolism in an organism or community that the file does not name
Subsystem of CS_bin_18_pep (JianfengLiu1/Biohydrogen_GEMs_iMeta), a genome-scale metabolic model of an organism or community that the file does not name. It holds 15 reactions and 8 genes.
The model file names no subsystems; reactions are grouped by the subsystem or pathway that their identifiers have in BiGG, VMH, KEGG or MetaCyc, so a group may be only a fragment of its pathway.

- H+ + 2 Pyruvate => (S)-2-Acetolactate + CO2 in the cytosol. Acetolactate synthase (EC 2.2.1.6), encoded by CS_bin_18_GM001261 or CS_bin_18_GM001262 or CS_bin_18_GM002260 or (CS_bin_18_GM001261 and CS_bin_18_GM001262) or (CS_bin_18_GM001262 and CS_bin_18_GM002260).
- (R)-2,3-Dihydroxy-3-methylbutanoate + NADP+ <=> (S)-2-Acetolactate + H+ + NADPH in the cytosol. Ketol-acid reductoisomerase (2,3-dihydroxy-3-methylbutanoate) (EC 1.1.1.383, 1.1.1.86), encoded by CS_bin_18_GM001260.
- (R)-2,3-Dihydroxy-3-methylbutanoate => 3-Methyl-2-oxobutanoate + H2O in the cytosol. Dihydroxy-acid dehydratase (2,3-dihydroxy-3-methylbutanoate) (EC 4.2.1.9), no gene assigned.
- 3-Methyl-2-oxobutanoate + Acetyl-CoA + H2O => 3-Carboxy-3-hydroxy-4-methylpentanoate + CoA + H+ in the cytosol. 2-isopropylmalate synthase (EC 2.3.3.13), encoded by CS_bin_18_GM001027.
- 2-Isopropylmaleate + H2O <=> 3-Carboxy-3-hydroxy-4-methylpentanoate in the cytosol. 2-isopropylmalate hydratase (EC 4.2.1.33), no gene assigned.
- 2-Oxoglutarate + L-Valine <=> 3-Methyl-2-oxobutanoate + L-Glutamate in the cytosol. Valine transaminase (EC 2.6.1.42, 2.6.1.6), encoded by CS_bin_18_GM000406.
- 2-Oxoglutarate + L-Isoleucine <=> (S)-3-Methyl-2-oxopentanoate + L-Glutamate in the cytosol. Isoleucine transaminase (EC 2.6.1.42), encoded by CS_bin_18_GM000406.
- 2-Oxoglutarate + L-Leucine <=> 4-Methyl-2-oxopentanoate + L-Glutamate in the cytosol. Leucine transaminase (EC 2.6.1.42, 2.6.1.6, 2.6.1.67), encoded by CS_bin_18_GM000406.
- 3-Carboxy-2-hydroxy-4-methylpentanoate + NAD+ => 3-Carboxy-4-methyl-2-oxopentanoate + H+ + NADH in the cytosol. 3-isopropylmalate dehydrogenase (EC 1.1.1.85), encoded by CS_bin_18_GM001768.
- 3-Carboxy-4-methyl-2-oxopentanoate + H+ => 4-Methyl-2-oxopentanoate + CO2 in the cytosol. 2-Oxo-4-methyl-3-carboxypentanoate decarboxylation (EC 1.1.1.85), encoded by CS_bin_18_GM001768 (can also be spontaneous).
- 3-Carboxy-2-hydroxy-4-methylpentanoate <=> 2-Isopropylmaleate + H2O in the cytosol. 3-isopropylmalate dehydratase (EC 4.2.1.33), no gene assigned.
- L-Threonine => 2-Oxobutanoate + Ammonium in the cytosol. L-threonine deaminase (EC 4.3.1.19), encoded by CS_bin_18_GM001780.
- 2-Oxobutanoate + H+ + Pyruvate => (S)-2-Aceto-2-hydroxybutanoate + CO2 in the cytosol. 2-aceto-2-hydroxybutanoate synthase (EC 2.2.1.6), encoded by CS_bin_18_GM001261 or CS_bin_18_GM001262 or CS_bin_18_GM002260 or (CS_bin_18_GM001261 and CS_bin_18_GM001262) or (CS_bin_18_GM001262 and CS_bin_18_GM002260).
- (S)-2-Aceto-2-hydroxybutanoate + H+ + NADPH <=> (R)-2,3-Dihydroxy-3-methylpentanoate + NADP+ in the cytosol. Ketol-acid reductoisomerase (2-Acetolactate) (EC 1.1.1.86), encoded by CS_bin_18_GM001260.
- (R)-2,3-Dihydroxy-3-methylpentanoate => (S)-3-Methyl-2-oxopentanoate + H2O in the cytosol. Dihydroxy-acid dehydratase (2,3-dihydroxy-3-methylpentanoate) (EC 4.2.1.9), no gene assigned.

Genes: CS_bin_18_GM001261, CS_bin_18_GM001262, CS_bin_18_GM002260, CS_bin_18_GM000406, CS_bin_18_GM001768, CS_bin_18_GM001027, CS_bin_18_GM001260, CS_bin_18_GM001780